# Metabolic pathways - Periplaneta americana (American cockroach) (part 3 of 9)
KEGG pathway pame01100
Organism: Periplaneta americana (American cockroach) (Eukaryotes > Animals > Insects > other Insecta)
Derived from the reference map by orthology, which does not show that the pathway is active here.

[Sphingosine biosynthesis (module M00099, complete in this genome)]
2) 3-Dehydrosphinganine <=> Sphinganine. Sphinganine + NADP+ <=> 3-Dehydrosphinganine + NADPH + H+ (R02978, EC 1.1.1.102). Catalysed by 3-dehydrosphinganine reductase: Kdsr (138707274).
3) Sphinganine <=> Dihydroceramide. Acyl-CoA + Sphinganine <=> CoA + Dihydroceramide (R06517, EC 2.3.1.291). Catalysed by sphingoid base N-palmitoyltransferase: schlank (138696907).
4) Dihydroceramide <=> N-Acylsphingosine. Dihydroceramide + 2 Ferrocytochrome b5 + Oxygen + 2 H+ <=> N-Acylsphingosine + 2 Ferricytochrome b5 + 2 H2O (R06519, EC 1.14.19.17). Catalysed by sphingolipid 4-desaturase/C4-monooxygenase: ifc (138714646).
5) N-Acylsphingosine <=> Sphingosine. N-Acylsphingosine + H2O <=> Fatty acid + Sphingosine (R01494, EC 3.5.1.23). Catalysed by alkaline ceramidase: bwa (138693426); acid ceramidase: 138702743; neutral ceramidase: CDase (138690941).

[N-glycan precursor trimming (module M00073, complete in this genome)]
1) (Glc)3 (GlcNAc)2 (Man)9 (Asn)1 <=> (Glc)2 (GlcNAc)2 (Man)9 (Asn)1. H2O + G00009 <=> beta-D-Glucose + G00171 (R05979, EC 3.2.1.106). Catalysed by mannosyl-oligosaccharide glucosidase: GCS1 (138691243).
2) (Glc)2 (GlcNAc)2 (Man)9 (Asn)1 <=> (Glc)1 (GlcNAc)2 (Man)9 (Asn)1. H2O + G00171 <=> D-Glucose + G00010 (R05980, EC 3.2.1.207). Catalysed by mannosyl-oligosaccharide alpha-1,3-glucosidase: GCS2alpha (138706689).
3) (Glc)1 (GlcNAc)2 (Man)9 (Asn)1 <=> (GlcNAc)2 (Man)9 (Asn)1. H2O + G00010 <=> D-Glucose + G00011 (R05981, EC 3.2.1.207). Catalysed by mannosyl-oligosaccharide alpha-1,3-glucosidase: GCS2alpha.
4) (GlcNAc)2 (Man)9 (Asn)1 <=> (GlcNAc)2 (Man)8 (Asn)1. H2O + G00011 <=> D-Mannose + G10694 (R06722, EC 3.2.1.209). Catalysed by endoplasmic reticulum Man9GlcNAc2 1,2-alpha-mannosidase: alpha-Man-Ib (138716146).
5) (GlcNAc)2 (Man)8 (Asn)1 <=> (GlcNAc)2 (Man)5 (Asn)1. G10694 + 3 H2O <=> G00012 + 3 D-Mannose (R12479, EC 3.2.1.113). Catalysed by mannosyl-oligosaccharide alpha-1,2-mannosidase: alpha-Man-Ia (138712544).

[Molybdenum cofactor biosynthesis, GTP => molybdenum cofactor (module M00880, complete in this genome)]
1) GTP <=> (8S)-3',8-Cyclo-7,8-dihydroguanosine 5'-triphosphate. GTP + S-Adenosyl-L-methionine + Reduced acceptor <=> (8S)-3',8-Cyclo-7,8-dihydroguanosine 5'-triphosphate + 5'-Deoxyadenosine + L-Methionine + Acceptor (R09394, EC 4.1.99.22). Catalysed by GTP 3',8-cyclase / cyclic pyranopterin monophosphate synthase: Mocs1 (138710673).
2) (8S)-3',8-Cyclo-7,8-dihydroguanosine 5'-triphosphate <=> Precursor Z. (8S)-3',8-Cyclo-7,8-dihydroguanosine 5'-triphosphate + H2O <=> Precursor Z + Diphosphate (R11372, EC 4.6.1.17). Catalysed by GTP 3',8-cyclase / cyclic pyranopterin monophosphate synthase: Mocs1.
3) Precursor Z <=> Molybdopterin. Precursor Z + 2 Thiocarboxy-[sulfur-carrier protein] <=> Molybdopterin + 2 Sulfur-carrier protein (R09395, EC 2.8.1.12). Catalysed by molybdopterin synthase catalytic subunit: Mocs2B (138709147).
4) Molybdopterin <=> Adenylated molybdopterin. ATP + Molybdopterin <=> Diphosphate + Adenylated molybdopterin (R09726, EC 2.7.7.75). Catalysed by gephyrin: cin (138703156).
5) Adenylated molybdopterin <=> Molybdoenzyme molybdenum cofactor. Adenylated molybdopterin + Molybdate <=> Molybdoenzyme molybdenum cofactor + AMP + H2O (R09735, EC 2.10.1.1). Catalysed by gephyrin: cin.

[Guanine ribonucleotide degradation, GMP => Urate (module M00959, complete in this genome)]
1) GMP <=> Guanosine. GMP + H2O <=> Guanosine + Orthophosphate (R01227, EC 3.1.3.5). Catalysed by 5'-nucleotidase: 138696012, Nt5b; 5'-nucleotidase: 138712174, 138712175.
2) Guanosine <=> Guanine. Guanosine + Orthophosphate <=> Guanine + alpha-D-Ribose 1-phosphate (R02147, EC 2.4.2.1). Catalysed by purine-nucleoside phosphorylase: 138713243, 138713244.
3) Guanine <=> Xanthine. Guanine + H2O <=> Xanthine + Ammonia (R01676, EC 3.5.4.3). Catalysed by guanine deaminase: 138694575, 138694936.
4) Xanthine <=> Urate. Reaction R02103 (138700323, 138700325, 138707855, 138707859, 138708125), as in step 7 of module M00958. Alternatively: Reaction R02107 (138700323, 138700325, 138707855, 138707859, 138708125), as in step 7 of module M00958.

[Methionine degradation (module M00035, complete in this genome)]
1) L-Methionine <=> S-Adenosyl-L-methionine. Orthophosphate + Diphosphate + S-Adenosyl-L-methionine <=> ATP + L-Methionine + H2O (R00177, EC 2.5.1.6). Catalysed by S-adenosylmethionine synthetase: 138696653, Sam-S (138712444).
2) S-Adenosyl-L-methionine <=> S-Adenosyl-L-homocysteine. S-Adenosyl-L-methionine + DNA cytosine <=> S-Adenosyl-L-homocysteine + 5-Methylcytosine in DNA (R04858, EC 2.1.1.37). Catalysed by DNA (cytosine-5)-methyltransferase 1: 138710531.
3) S-Adenosyl-L-homocysteine <=> L-Homocysteine. S-Adenosyl-L-homocysteine + H2O <=> Adenosine + L-Homocysteine (R00192, EC 3.13.2.1). Catalysed by adenosylhomocysteinase: 138708138, Ahcy (138711131).
4) L-Serine + L-Homocysteine <=> L-Cystathionine. L-Serine + L-Homocysteine <=> L-Cystathionine + H2O (R01290, EC 4.2.1.22). Catalysed by cystathionine beta-synthase: Cbs (138710114).

[Inositol phosphate metabolism, PI=> PIP2 => Ins(1,4,5)P3 => Ins(1,3,4,5)P4 (module M00130, complete in this genome)]
1) 1-Phosphatidyl-D-myo-inositol <=> 1-Phosphatidyl-1D-myo-inositol 4-phosphate. ATP + 1-Phosphatidyl-D-myo-inositol <=> ADP + 1-Phosphatidyl-1D-myo-inositol 4-phosphate (R03361, EC 2.7.1.67). Catalysed by phosphatidylinositol 4-kinase A: Pi4KIIIalpha (138695152); phosphatidylinositol 4-kinase type 2: Pi4KIIalpha (138697515); phosphatidylinositol 4-kinase B: fwd (138691051).
2) 1-Phosphatidyl-1D-myo-inositol 4-phosphate <=> 1-Phosphatidyl-D-myo-inositol 4,5-bisphosphate. ATP + 1-Phosphatidyl-1D-myo-inositol 4-phosphate <=> ADP + 1-Phosphatidyl-D-myo-inositol 4,5-bisphosphate (R03469, EC 2.7.1.68). Catalysed by 1-phosphatidylinositol-4-phosphate 5-kinase: 138703651.
3) 1-Phosphatidyl-D-myo-inositol 4,5-bisphosphate <=> D-myo-Inositol 1,4,5-trisphosphate. 1-Phosphatidyl-D-myo-inositol 4,5-bisphosphate + H2O <=> D-myo-Inositol 1,4,5-trisphosphate + 1,2-Diacyl-sn-glycerol (R03435, EC 3.1.4.11). Catalysed by phosphatidylinositol phospholipase C, gamma-1: sl (138694516); phosphatidylinositol phospholipase C, delta: 138711866; phosphatidylinositol phospholipase C, beta: Plc21C (138706415), 138710977, 138711219; phosphatidylinositol phospholipase C, epsilon: 138696773.
4) D-myo-Inositol 1,4,5-trisphosphate <=> 1D-myo-Inositol 1,3,4,5-tetrakisphosphate. ATP + D-myo-Inositol 1,4,5-trisphosphate <=> ADP + 1D-myo-Inositol 1,3,4,5-tetrakisphosphate (R03433, EC 2.7.1.127). Catalysed by 1D-myo-inositol-triphosphate 3-kinase: IP3K2 (138697981), IP3K1 (138708752).

[Inositol phosphate metabolism, Ins(1,3,4,5)P4 => Ins(1,3,4)P3 => myo-inositol (module M00131, complete in this genome)]
1) 1D-myo-Inositol 1,3,4,5-tetrakisphosphate <=> 1D-myo-Inositol 1,3,4-trisphosphate. 1D-myo-Inositol 1,3,4,5-tetrakisphosphate + H2O <=> 1D-myo-Inositol 1,3,4-trisphosphate + Orthophosphate (R03430, EC 3.1.3.56). Catalysed by inositol polyphosphate 5-phosphatase INPP5A: 5PtaseI (138712496); inositol polyphosphate 5-phosphatase INPP5J/K: 138715801.
2) 1D-myo-Inositol 1,3,4-trisphosphate <=> D-myo-Inositol 3,4-bisphosphate. 1D-myo-Inositol 1,3,4-trisphosphate + H2O <=> D-myo-Inositol 3,4-bisphosphate + Orthophosphate (R03427, EC 3.1.3.57). Catalysed by inositol polyphosphate 1-phosphatase: Ipp (138700035).
3) D-myo-Inositol 3,4-bisphosphate <=> 1D-myo-Inositol 3-phosphate. D-myo-Inositol 3,4-bisphosphate + H2O <=> 1D-myo-Inositol 3-phosphate + Orthophosphate (R04372, EC 3.1.3.66). Catalysed by inositol polyphosphate-4-phosphatase: 138713191.
4) 1D-myo-Inositol 3-phosphate <=> myo-Inositol. 1D-myo-Inositol 3-phosphate + H2O <=> myo-Inositol + Orthophosphate (R01187, EC 3.1.3.25). Catalysed by myo-inositol-1(or 4)-monophosphatase: 138691291, 138696481.

[Glycosaminoglycan biosynthesis, linkage tetrasaccharide (module M00057, complete in this genome)]
1) [Protein]-L-serine <=> (Xyl)1 (Ser)1. UDP-D-xylose + [Protein]-L-serine <=> UDP + G00154 (R05925, EC 2.4.2.26). Catalysed by protein xylosyltransferase: oxt (138713351).
2) (Xyl)1 (Ser)1 <=> (Gal)1 (Xyl)1 (Ser)1. UDP-D-galactose + G00154 <=> UDP + G00155 (R05926, EC 2.4.1.133). Catalysed by xylosylprotein 4-beta-galactosyltransferase: beta4GalT7 (138697740).
3) (Gal)1 (Xyl)1 (Ser)1 <=> (Gal)2 (Xyl)1 (Ser)1. UDP-D-galactose + G00155 <=> UDP + G00156 (R05927, EC 2.4.1.134). Catalysed by galactosylxylosylprotein 3-beta-galactosyltransferase: 138693778.
4) (Gal)2 (Xyl)1 (Ser)1 <=> (Gal)2 (GlcA)1 (Xyl)1 (Ser)1. UDP-D-glucuronate + G00156 <=> UDP + G00157 (R05928, EC 2.4.1.135). Catalysed by galactosylgalactosylxylosylprotein 3-beta-glucuronosyltransferase 3: GlcAT-I (138704640).

[Histidine degradation, histidine => N-formiminoglutamate => glutamate (module M00045, complete in this genome)]
1) L-Histidine <=> Urocanate. L-Histidine <=> Urocanate + Ammonia (R01168, EC 4.3.1.3). Catalysed by histidine ammonia-lyase: 138707818.
2) Urocanate <=> 4-Imidazolone-5-propanoate. 4-Imidazolone-5-propanoate <=> Urocanate + H2O (R02914, EC 4.2.1.49). Catalysed by urocanate hydratase: 138699833.
3) 4-Imidazolone-5-propanoate <=> N-Formimino-L-glutamate. 4-Imidazolone-5-propanoate + H2O <=> N-Formimino-L-glutamate (R02288, EC 3.5.2.7). Catalysed by imidazolonepropionase: 138707410.
4) N-Formimino-L-glutamate <=> N-Formyl-L-glutamate. Reaction R02286. No gene is listed for this step.
5) N-Formyl-L-glutamate <=> L-Glutamate. Reaction R00525. No gene is listed for this step.
- Alternative to steps 4-5: N-Formimino-L-glutamate <=> L-Glutamate. 5-Formiminotetrahydrofolate + L-Glutamate <=> Tetrahydrofolate + N-Formimino-L-glutamate (R02287, EC 2.1.2.5). Catalysed by glutamate formiminotransferase / formiminotetrahydrofolate cyclodeaminase: 138706555.

[Glycine cleavage system (module M00621, complete in this genome)]
1) Glycine + Lipoylprotein <=> [Protein]-S8-aminomethyldihydrolipoyllysine + CO2 (R03425, EC 1.4.4.2). Catalysed by glycine cleavage system P protein (glycine dehydrogenase): 138714949.
2) [Protein]-S8-aminomethyldihydrolipoyllysine + Tetrahydrofolate <=> Dihydrolipoylprotein + 5,10-Methylenetetrahydrofolate + Ammonia (R04125, EC 2.1.2.10). Catalysed by glycine cleavage system T protein (aminomethyltransferase): 138695089.
3) Dihydrolipoylprotein <=> Lipoylprotein. Dihydrolipoylprotein + NAD+ <=> Lipoylprotein + NADH + H+ (R03815, EC 1.8.1.4). Catalysed by dihydrolipoyl dehydrogenase: 138715253.
4) From the substrate of step 2: Glycine + Tetrahydrofolate <=> Ammonia + 5,10-Methylenetetrahydrofolate. Glycine + Tetrahydrofolate + NAD+ <=> 5,10-Methylenetetrahydrofolate + Ammonia + CO2 + NADH + H+ (R01221, EC 1.4.1.27). Catalysed by glycine cleavage system P protein (glycine dehydrogenase): 138714949; dihydrolipoyl dehydrogenase: 138715253; glycine cleavage system T protein (aminomethyltransferase): 138695089; glycine cleavage system H protein: ppl (138691306).

[Galactose degradation, Leloir pathway, galactose => alpha-D-glucose-1P (module M00632, complete in this genome)]
1) D-Galactose <=> alpha-D-Galactose (R10619, EC 5.1.3.3). Catalysed by aldose 1-epimerase: 138701593, 138701594, 138701595, 138714633.
2) alpha-D-Galactose <=> alpha-D-Galactose 1-phosphate. ATP + alpha-D-Galactose <=> ADP + alpha-D-Galactose 1-phosphate (R01092, EC 2.7.1.6). Catalysed by galactokinase: 138701775.
3) alpha-D-Galactose 1-phosphate + UDP-glucose <=> UDP-alpha-D-galactose + D-Glucose 1-phosphate. UDP-glucose + alpha-D-Galactose 1-phosphate <=> D-Glucose 1-phosphate + UDP-alpha-D-galactose (R00955, EC 2.7.7.12). Catalysed by UDPglucose--hexose-1-phosphate uridylyltransferase: Galt (138709501).
4) UDP-alpha-D-galactose <=> UDP-glucose. UDP-glucose <=> UDP-alpha-D-galactose (R00291, EC 5.1.3.2). Catalysed by UDP-glucose 4-epimerase: 138699535, Gale (138703590).

[Dermatan sulfate degradation (module M00076, complete in this genome)]
1) Dermatan sulfate <=> (GalNAc)2 (GlcA)1 (LIdoA)1 (S)3. Reaction R07820. No gene is listed for this step.
2) (GalNAc)2 (GlcA)1 (LIdoA)1 (S)3 <=> (GalNAc)2 (GlcA)1 (LIdoA)1 (S)2. G13041 + H2O <=> G13042 + Sulfate (R07821, EC 3.1.6.13). Catalysed by iduronate 2-sulfatase: Ids.
3) (GalNAc)2 (GlcA)1 (LIdoA)1 (S)2 <=> (GalNAc)2 (GlcA)1 (S)2. G13042 + H2O <=> G12336 + L-Iduronic acid (R07822, EC 3.2.1.76). Catalysed by L-iduronidase: Idua.
4) (GalNAc)2 (GlcA)1 (S)2 <=> (GalNAc)2 (GlcA)1 (S)1. G12336 + H2O <=> G13043 + Sulfate (R07823, EC 3.1.6.12). Catalysed by arylsulfatase B: 138696368, 138696546, 138696547, 138697686, 138706587, 138713619.
5) (GalNAc)2 (GlcA)1 (S)1 <=> DWA-2. G13043 + H2O <=> DWA-2 + N-Acetylgalactosamine (R07824, EC 3.2.1.35). Catalysed by hyaluronoglucosaminidase: 138694581, 138695492, 138704817.

[Fatty acid biosynthesis, initiation (module M00082, complete in this genome)]
1) Acetyl-CoA <=> Malonyl-CoA. ATP + Acetyl-CoA + HCO3- <=> ADP + Orthophosphate + Malonyl-CoA (R00742, EC 6.4.1.2). Catalysed by acetyl-CoA carboxylase / biotin carboxylase 1: ACC (138701679).
2) Malonyl-CoA <=> Malonyl-[acyl-carrier protein]. Malonyl-CoA + Acyl-carrier protein <=> CoA + Malonyl-[acyl-carrier protein] (R01626, EC 2.3.1.39, 2.3.1.85). Catalysed by [acyl-carrier-protein] S-malonyltransferase: beg (138713084); fatty acid synthase, animal type: 138695368, 138695372, 138695710, 138696405, 138696406, 138703526, 138703527, 138703684, 138705729, 138710396, 138711949, 138711956, 138711961.
3) From the substrate of step 1: Acetyl-CoA <=> Acetyl-[acyl-carrier protein]. Acetyl-CoA + Acyl-carrier protein <=> CoA + Acetyl-[acyl-carrier protein] (R01624, EC 2.3.1.85). Catalysed by fatty acid synthase, animal type: 138695368, 138695372, 138695710, 138696405, 138696406, 138703526, 138703527, 138703684, 138705729, 138710396, 138711949, 138711956, 138711961.
4) Acetyl-[acyl-carrier protein] + Malonyl-[acyl-carrier protein] <=> Acetoacetyl-[acp]. Reaction R04355 (138695368, 138695372, 138695710, 138696405, 138696406, 138703526, 138703527, 138703684, 138705729, 138710396, 138711949, 138711956, 138711961, 138715184), as in step 1 of module M00083.

[Triacylglycerol biosynthesis (module M00089, complete in this genome)]
1) sn-Glycerol 3-phosphate <=> 1-Acyl-sn-glycerol 3-phosphate. sn-Glycerol 3-phosphate + Acyl-CoA <=> 1-Acyl-sn-glycerol 3-phosphate + CoA (R00851, EC 2.3.1.15). Catalysed by glycerol-3-phosphate O-acyltransferase 1/2: mino (138705250); glycerol-3-phosphate O-acyltransferase 3/4: Gpat4 (138694327).
2) 1-Acyl-sn-glycerol 3-phosphate <=> Phosphatidate. Phosphatidate + CoA <=> 1-Acyl-sn-glycerol 3-phosphate + Acyl-CoA (R02241, EC 2.3.1.51). Catalysed by lysophosphatidate acyltransferase: 138709470, Agpat1 (138710644); lysocardiolipin and lysophospholipid acyltransferase: 138701607; lysophospholipid acyltransferase 1/2: oys (138704604); lysophosphatidic acid acyltransferase / lysophosphatidylinositol acyltransferase: 138704669.
3) Phosphatidate <=> 1,2-Diacyl-sn-glycerol. Phosphatidate + H2O <=> 1,2-Diacyl-sn-glycerol + Orthophosphate (R02239, EC 3.1.3.4). Catalysed by phospholipid phosphatase: 138699537, wun (138699538), 138699713; phosphatidate phosphatase LPIN: Lpin (138706450).
4) 1,2-Diacyl-sn-glycerol <=> Triacylglycerol. Triacylglycerol + CoA <=> 1,2-Diacyl-sn-glycerol + Acyl-CoA (R02251, EC 2.3.1.20). Catalysed by diacylglycerol O-acyltransferase 1: mdy (138710969).

[UDP-GlcNAc biosynthesis, eukaryotes, Fru-6P => UDP-GlcNAc (module M00892, complete in this genome)]
1) D-Fructose 6-phosphate <=> D-Glucosamine 6-phosphate. L-Glutamine + D-Fructose 6-phosphate <=> L-Glutamate + D-Glucosamine 6-phosphate (R00768, EC 2.6.1.16). Catalysed by glutamine---fructose-6-phosphate transaminase (isomerizing): 138693499.
2) D-Glucosamine 6-phosphate <=> N-Acetyl-D-glucosamine 6-phosphate. Acetyl-CoA + D-Glucosamine 6-phosphate <=> CoA + N-Acetyl-D-glucosamine 6-phosphate (R02058, EC 2.3.1.4). Catalysed by glucosamine-phosphate N-acetyltransferase: Gnpnat (138699727).
3) N-Acetyl-D-glucosamine 6-phosphate <=> N-Acetyl-alpha-D-glucosamine 1-phosphate (R08193, EC 5.4.2.3). Catalysed by phosphoacetylglucosamine mutase: nst (138694036).
4) N-Acetyl-alpha-D-glucosamine 1-phosphate <=> UDP-N-acetyl-alpha-D-glucosamine. UTP + N-Acetyl-alpha-D-glucosamine 1-phosphate <=> Diphosphate + UDP-N-acetyl-alpha-D-glucosamine (R00416, EC 2.7.7.23). Catalysed by UDP-N-acetylglucosamine/UDP-N-acetylgalactosamine diphosphorylase: mmy (138709507).

[Proline metabolism (module M00972, complete in this genome)]
1) L-Ornithine <=> L-Glutamate 5-semialdehyde. L-Ornithine + 2-Oxoglutarate <=> L-Glutamate 5-semialdehyde + L-Glutamate (R00667, EC 2.6.1.13). Catalysed by ornithine--oxo-acid transaminase: Oat (138696576).
2) L-Glutamate 5-semialdehyde <=> (S)-1-Pyrroline-5-carboxylate. L-Glutamate 5-semialdehyde <=> (S)-1-Pyrroline-5-carboxylate + H2O (R03314). Non-enzymatic.
3) (S)-1-Pyrroline-5-carboxylate <=> L-Proline. L-Proline + NAD+ <=> (S)-1-Pyrroline-5-carboxylate + NADH + H+ (R01248, EC 1.5.1.2). Catalysed by pyrroline-5-carboxylate reductase: P5cr-2 (138692208), P5cr (138706822). Alternatively: L-Proline + NADP+ <=> (S)-1-Pyrroline-5-carboxylate + NADPH + H+ (R01251, EC 1.5.1.2). Catalysed by pyrroline-5-carboxylate reductase: P5cr-2, P5cr.
4) L-Proline <=> (S)-1-Pyrroline-5-carboxylate. L-Proline + Quinone <=> (S)-1-Pyrroline-5-carboxylate + Hydroquinone (R01253, EC 1.5.5.2). Catalysed by proline dehydrogenase: slgA (138692253).

[GPI-anchor remodeling (module M00983, complete in this genome)]
1) C22970 <=> C22971. C22970 + H2O <=> C22971 + Hexadecanoic acid (R13398, EC 3.-.-.-). Catalysed by GPI inositol-deacylase: PGAP1 (138706675).
2) C22971 <=> C22963. C22971 + H2O <=> C22963 + Ethanolamine phosphate (R13399, EC 3.1.-.-). Catalysed by ethanolamine phosphate phosphodiesterase: PGAP5 (138711148).
3) C22963 <=> C22964. C22963 + H2O <=> C22964 + Unsaturated fatty acid (R13394, EC 3.1.1.-). Catalysed by post-GPI attachment to proteins factor 3: PGAP3 (138701071).
4) C22964 <=> C22965. C22964 + Stearoyl-CoA <=> C22965 + CoA (R13396, EC 2.3.1.-). Catalysed by post-GPI attachment to proteins factor 2: 138703223, 138703290.

[Serine biosynthesis, glycerate-3P => serine (module M00020, complete in this genome)]
1) 3-Phospho-D-glycerate <=> 3-Phosphonooxypyruvate. 3-Phospho-D-glycerate + NAD+ <=> 3-Phosphonooxypyruvate + NADH + H+ (R01513, EC 1.1.1.95). Catalysed by D-3-phosphoglycerate dehydrogenase / 2-oxoglutarate reductase: 138693345.
2) 3-Phosphonooxypyruvate <=> O-Phospho-L-serine. O-Phospho-L-serine + 2-Oxoglutarate <=> 3-Phosphonooxypyruvate + L-Glutamate (R04173, EC 2.6.1.52). Catalysed by phosphoserine aminotransferase: 138694737.
3) O-Phospho-L-serine <=> L-Serine. O-Phospho-L-serine + H2O <=> L-Serine + Orthophosphate (R00582, EC 3.1.3.3). Catalysed by phosphoserine phosphatase: aay (138715145).

[GABA (gamma-Aminobutyrate) shunt (module M00027, complete in this genome)]
1) L-Glutamate <=> 4-Aminobutanoate. L-Glutamate <=> 4-Aminobutanoate + CO2 (R00261, EC 4.1.1.15). Catalysed by glutamate decarboxylase: Gad1 (138715045).
2) 4-Aminobutanoate <=> Succinate semialdehyde. 4-Aminobutanoate + 2-Oxoglutarate <=> Succinate semialdehyde + L-Glutamate (R01648, EC 2.6.1.19). Catalysed by 4-aminobutyrate aminotransferase / (S)-3-amino-2-methylpropionate transaminase: Gabat (138706039).
3) Succinate semialdehyde <=> Succinate. Succinate semialdehyde + NAD+ + H2O <=> Succinate + NADH + H+ (R00713, EC 1.2.1.24). Catalysed by succinate-semialdehyde dehydrogenase: Ssadh (138708199).

[C10-C20 isoprenoid biosynthesis, non-plant eukaryotes (module M00367, complete in this genome)]
1) Dimethylallyl diphosphate + Isopentenyl diphosphate <=> Geranyl diphosphate. Dimethylallyl diphosphate + Isopentenyl diphosphate <=> Diphosphate + Geranyl diphosphate (R01658, EC 2.5.1.1). Catalysed by farnesyl diphosphate synthase: 138691041, 138691045, 138704273, 138704277, 138704278, 138704377, 138704383, 138704384, 138704489, 138704490, 138704491; geranylgeranyl diphosphate synthase, type III: qm (138709090).
2) Geranyl diphosphate + Isopentenyl diphosphate <=> trans,trans-Farnesyl diphosphate. Geranyl diphosphate + Isopentenyl diphosphate <=> Diphosphate + trans,trans-Farnesyl diphosphate (R02003, EC 2.5.1.10). Catalysed by farnesyl diphosphate synthase: 138691041, 138691045, 138704273, 138704277, 138704278, 138704377, 138704383, 138704384, 138704489, 138704490, 138704491; geranylgeranyl diphosphate synthase, type III: qm.
3) trans,trans-Farnesyl diphosphate + Isopentenyl diphosphate <=> Geranylgeranyl diphosphate. trans,trans-Farnesyl diphosphate + Isopentenyl diphosphate <=> Diphosphate + Geranylgeranyl diphosphate (R02061, EC 2.5.1.29). Catalysed by geranylgeranyl diphosphate synthase, type III: qm.

[Inositol phosphate metabolism, Ins(1,3,4)P3 => phytate (module M00132, complete in this genome)]
1) 1D-myo-Inositol 1,3,4-trisphosphate <=> 1D-myo-Inositol 1,3,4,6-tetrakisphosphate. ATP + 1D-myo-Inositol 1,3,4-trisphosphate <=> ADP + 1D-myo-Inositol 1,3,4,6-tetrakisphosphate (R03429, EC 2.7.1.159). Catalysed by inositol-1,3,4-trisphosphate 5/6-kinase / inositol-tetrakisphosphate 1-kinase: 138692255.
2) 1D-myo-Inositol 1,3,4,6-tetrakisphosphate <=> 1D-myo-Inositol 1,3,4,5,6-pentakisphosphate. ATP + 1D-myo-Inositol 1,3,4,6-tetrakisphosphate <=> ADP + 1D-myo-Inositol 1,3,4,5,6-pentakisphosphate (R03478, EC 2.7.1.140). Catalysed by inositol-polyphosphate multikinase: Ipk2 (138700268).
3) 1D-myo-Inositol 1,3,4,5,6-pentakisphosphate <=> Phytic acid. Phytic acid + ADP <=> 1D-myo-Inositol 1,3,4,5,6-pentakisphosphate + ATP (R05202, EC 2.7.1.158). Catalysed by inositol-pentakisphosphate 2-kinase: Ipk1 (138707921).

[Glycosaminoglycan biosynthesis, chondroitin sulfate backbone (module M00058, complete in this genome)]
1) (Gal)2 (GlcA)1 (Xyl)1 (Ser)1 <=> (Gal)2 (GalNAc)1 (GlcA)1 (Xyl)1 (Ser)1. UDP-N-acetyl-D-galactosamine + G00157 <=> UDP + G00158 (R05929, EC 2.4.1.174). Catalysed by chondroitin sulfate N-acetylgalactosaminyltransferase 1/2: Csgalnact (138698204).
2) (Gal)2 (GalNAc)1 (GlcA)1 (Xyl)1 (Ser)1 <=> (Gal)2 (GalNAc)1 (GlcA)2 (Xyl)1 (Ser)1. UDP-D-glucuronate + G00158 <=> UDP + G00159 (R05931, EC 2.4.1.226). Catalysed by chondroitin polymerizing factor: Chpf (138714760); chondroitin sulfate synthase: Chsy (138698094).
3) (Gal)2 (GalNAc)1 (GlcA)2 (Xyl)1 (Ser)1 <=> (Gal)2 (GalNAc)2 (GlcA)2 (Xyl)1 (Ser)1. UDP-N-acetyl-D-galactosamine + G00159 <=> UDP + G00160 (R05932, EC 2.4.1.175). Catalysed by chondroitin polymerizing factor: Chpf; chondroitin sulfate synthase: Chsy.

[Glycosaminoglycan biosynthesis, heparan sulfate backbone (module M00059, complete in this genome)]
1) (Gal)2 (GlcA)1 (Xyl)1 (Ser)1 <=> (Gal)2 (GlcA)1 (GlcNAc)1 (Xyl)1 (Ser)1. UDP-N-acetyl-D-glucosamine + G00157 <=> UDP + G00162 (R05930, EC 2.4.1.223). Catalysed by alpha-1,4-N-acetylglucosaminyltransferase EXTL3: botv (138696043).
2) (Gal)2 (GlcA)1 (GlcNAc)1 (Xyl)1 (Ser)1 <=> (Gal)2 (GlcA)2 (GlcNAc)1 (Xyl)1 (Ser)1. UDP-D-glucuronate + G00162 <=> UDP + G00163 (R05935, EC 2.4.1.225). Catalysed by glucuronyl/N-acetylglucosaminyl transferase EXT1: ttv (138703211); glucuronyl/N-acetylglucosaminyl transferase EXT2: sotv (138703622).
3) (Gal)2 (GlcA)2 (GlcNAc)1 (Xyl)1 (Ser)1 <=> (Gal)2 (GlcA)2 (GlcNAc)2 (Xyl)1 (Ser)1. UDP-N-acetyl-D-glucosamine + G00163 <=> UDP + G00164 (R05936, EC 2.4.1.224). Catalysed by alpha-1,4-N-acetylglucosaminyltransferase EXTL3: botv.

[Proline biosynthesis, glutamate => proline (module M00015, complete in this genome)]
1) L-Glutamate <=> L-Glutamyl 5-phosphate. ATP + L-Glutamate <=> ADP + L-Glutamyl 5-phosphate (R00239, EC 2.7.2.11). Catalysed by delta-1-pyrroline-5-carboxylate synthetase: P5CS (138697973).
2) L-Glutamyl 5-phosphate <=> L-Glutamate 5-semialdehyde. L-Glutamate 5-semialdehyde + Orthophosphate + NADP+ <=> L-Glutamyl 5-phosphate + NADPH + H+ (R03313, EC 1.2.1.41). Catalysed by delta-1-pyrroline-5-carboxylate synthetase: P5CS.
3) L-Glutamate 5-semialdehyde <=> (S)-1-Pyrroline-5-carboxylate. L-Glutamate 5-semialdehyde <=> (S)-1-Pyrroline-5-carboxylate + H2O (R03314). Non-enzymatic.
4) (S)-1-Pyrroline-5-carboxylate <=> L-Proline. Reaction R01251 (P5cr-2, P5cr), as in step 3 of module M00972.

[Acylglycerol degradation (module M00098, complete in this genome)]
1) Triacylglycerol <=> 1,2-Diacyl-sn-glycerol. Triacylglycerol + H2O <=> 1,2-Diacyl-sn-glycerol + Fatty acid (R02250, EC 3.1.1.3). Catalysed by pancreatic triacylglycerol lipase: 138694641, 138694687, 138694804, 138694814, 138697862, 138697873, 138697932, 138697969, 138714976; patatin-like phospholipase domain-containing protein 2: bmm (138709327).
2) 1,2-Diacyl-sn-glycerol <=> 1-Acylglycerol. 1,2-Diacyl-sn-glycerol + H2O <=> 1-Acylglycerol + Fatty acid (R02687, EC 3.1.1.3). Catalysed by pancreatic triacylglycerol lipase: 138694641, 138694687, 138694804, 138694814, 138697862, 138697873, 138697932, 138697969, 138714976; patatin-like phospholipase domain-containing protein 2: bmm.
3) 1-Acylglycerol <=> Glycerol. 1-Acylglycerol + H2O <=> Glycerol + Fatty acid (R01351, EC 3.1.1.23). Catalysed by abhydrolase domain-containing protein 16A: 138694505.

[UDP-Glc biosynthesis, Glc => UDP-Glc (module M00549, complete in this genome)]
1) alpha-D-Glucose <=> alpha-D-Glucose 6-phosphate. Reaction R01786 (Hex-A, 138698498, 138714769), as in step 1 of module M00001.
2) alpha-D-Glucose 6-phosphate <=> D-Glucose 1-phosphate. D-Glucose 1-phosphate <=> alpha-D-Glucose 6-phosphate (R00959, EC 5.4.2.2). Catalysed by phosphoglucomutase: Pgm1 (138707370); phosphoglucomutase / phosphopentomutase: Pgm2a (138696143).
3) D-Glucose 1-phosphate <=> UDP-glucose. UTP + D-Glucose 1-phosphate <=> Diphosphate + UDP-glucose (R00289, EC 2.7.7.9). Catalysed by UTP--glucose-1-phosphate uridylyltransferase: UGP (138698699).

[Phosphatidylcholine (PC) biosynthesis, choline => PC (module M00090, complete in this genome)]
1) Choline <=> Choline phosphate. ATP + Choline <=> ADP + Choline phosphate (R01021, EC 2.7.1.32). Catalysed by choline/ethanolamine kinase: 138701596, 138706049.
2) Choline phosphate <=> CDP-choline. CTP + Choline phosphate <=> Diphosphate + CDP-choline (R01890, EC 2.7.7.15). Catalysed by choline-phosphate cytidylyltransferase: Pcyt2 (138695976).
3) CDP-choline <=> Phosphatidylcholine. CDP-choline + 1,2-Diacyl-sn-glycerol <=> CMP + Phosphatidylcholine (R01321, EC 2.7.8.2). Catalysed by choline/ethanolamine phosphotransferase: bbc (138694963).

[Phosphatidylethanolamine (PE) biosynthesis, ethanolamine => PE (module M00092, complete in this genome)]
1) Ethanolamine <=> Ethanolamine phosphate. ATP + Ethanolamine <=> ADP + Ethanolamine phosphate (R01468, EC 2.7.1.82). Catalysed by ethanolamine kinase: eas (138698412); choline/ethanolamine kinase: 138701596, 138706049.
2) Ethanolamine phosphate <=> CDP-ethanolamine. CTP + Ethanolamine phosphate <=> Diphosphate + CDP-ethanolamine (R02038, EC 2.7.7.14). Catalysed by ethanolamine-phosphate cytidylyltransferase: Pect (138713644).
3) CDP-ethanolamine <=> Phosphatidylethanolamine. CDP-ethanolamine + 1,2-Diacyl-sn-glycerol <=> CMP + Phosphatidylethanolamine (R02057, EC 2.7.8.1). Catalysed by ethanolaminephosphotransferase: 138695791; choline/ethanolamine phosphotransferase: bbc.

[Arginine biosynthesis, ornithine => arginine (module M00844, complete in this genome)]
1) Carbamoyl phosphate + L-Ornithine <=> L-Citrulline. Carbamoyl phosphate + L-Ornithine <=> Orthophosphate + L-Citrulline (R01398, EC 2.1.3.3). Catalysed by ornithine carbamoyltransferase: 138709119.
2) L-Citrulline + L-Aspartate <=> N-(L-Arginino)succinate. ATP + L-Citrulline + L-Aspartate <=> AMP + Diphosphate + N-(L-Arginino)succinate (R01954, EC 6.3.4.5). Catalysed by argininosuccinate synthase: Ass (138705287).
3) N-(L-Arginino)succinate <=> L-Arginine + Fumarate. N-(L-Arginino)succinate <=> Fumarate + L-Arginine (R01086, EC 4.3.2.1). Catalysed by argininosuccinate lyase: Argl (138714787).

[Molting hormone biosynthesis, insects, 2,22,25-trideoxyecdysone => ecdysone => 20-hydroxyecdysone (module M01013, complete in this genome)]
1) 2,22,25-Trideoxyecdysone <=> 2,22-Dideoxyecdysone (R08133, EC 1.14.-.-). Catalysed by ecdysteroid 25-hydroxylase: phtm (138701415).
2) 2,22-Dideoxyecdysone <=> 2-Deoxyecdysone. 2,22-Dideoxyecdysone + Oxygen + 2 Reduced adrenal ferredoxin + 2 H+ <=> 2-Deoxyecdysone + 2 Oxidized adrenal ferredoxin + H2O (R08134, EC 1.14.15.44). Catalysed by 3-dehydro-2,22-dideoxyecdysone 22-hydroxylase: dib (138694546).
3) 2-Deoxyecdysone <=> Ecdysone (R08135, EC 1.14.-.-). Catalysed by ecdysteroid 2-hydroxylase: sad (138693147).
4) Ecdysone <=> 20-Hydroxyecdysone. Ecdysone + Reduced acceptor + Oxygen <=> 20-Hydroxyecdysone + Acceptor + H2O (R02374, EC 1.14.99.22). Catalysed by ecdysone 20-monooxygenase: shd (138702045).

[GDP-Man biosynthesis, Man => GDP-Man (module M01015, complete in this genome)]
1) D-Mannose <=> D-Mannose 6-phosphate. ATP + D-Mannose <=> ADP + D-Mannose 6-phosphate (R01326, EC 2.7.1.1). Catalysed by hexokinase: Hex-A, 138698498, 138714769.
2) D-Mannose 6-phosphate <=> D-Mannose 1-phosphate (R01818, EC 5.4.2.8). Catalysed by phosphomannomutase: Pmm2 (138702067).
3) D-Mannose 1-phosphate <=> GDP-mannose. GTP + D-Mannose 1-phosphate <=> Diphosphate + GDP-mannose (R00885, EC 2.7.7.13). Catalysed by mannose-1-phosphate guanylyltransferase: Gmppa (138696091), Gmppb (138703726).

[Polyamine biosynthesis, arginine => ornithine => putrescine (module M00134, complete in this genome)]
1) L-Arginine <=> L-Ornithine. L-Arginine + H2O <=> L-Ornithine + Urea (R00551, EC 3.5.3.1). Catalysed by arginase: arg (138703151).
2) L-Ornithine <=> Putrescine. L-Ornithine <=> Putrescine + CO2 (R00670, EC 4.1.1.17). Catalysed by ornithine decarboxylase: 138713917, 138715759.

[GABA biosynthesis, eukaryotes, putrescine => GABA (module M00135, complete in this genome)]
1) Putrescine <=> N-Acetylputrescine. Reaction R01156. No gene is listed for this step.
2) N-Acetylputrescine <=> N4-Acetylaminobutanal. N-Acetylputrescine + H2O + Oxygen <=> N4-Acetylaminobutanal + Ammonia + Hydrogen peroxide (R04025, EC 1.4.3.4). Catalysed by monoamine oxidase: 138693039, 138693362.
3) N4-Acetylaminobutanal <=> 4-Acetamidobutanoate. N4-Acetylaminobutanal + NAD+ + H2O <=> 4-Acetamidobutanoate + NADH + H+ (R05050, EC 1.2.1.3). Catalysed by aldehyde dehydrogenase (NAD+): 138701584, 138701756, Aldh (138707925), 138709088; aldehyde dehydrogenase family 7 member A1: Aldh7A1 (138691902).
4) 4-Acetamidobutanoate <=> 4-Aminobutanoate. Reaction R01987. No gene is listed for this step.

[Glutathione biosynthesis, glutamate => glutathione (module M00118, complete in this genome)]
1) L-Glutamate <=> gamma-L-Glutamyl-L-cysteine. ATP + L-Glutamate + L-Cysteine <=> ADP + Orthophosphate + gamma-L-Glutamyl-L-cysteine (R00894, EC 6.3.2.2). Catalysed by glutamate---cysteine ligase catalytic subunit: Gclc (138704876); glutamate---cysteine ligase regulatory subunit: Gclm (138695949).
2) gamma-L-Glutamyl-L-cysteine <=> Glutathione. ATP + gamma-L-Glutamyl-L-cysteine + Glycine <=> ADP + Orthophosphate + Glutathione (R00497, EC 6.3.2.3). Catalysed by glutathione synthase: 138695759.

[Sphingosine degradation (module M00100, complete in this genome)]
1) Sphingosine <=> Sphingosine 1-phosphate. Sphingosine + ATP <=> Sphingosine 1-phosphate + ADP (R01926, EC 2.7.1.91). Catalysed by sphingosine kinase: 138713300.
2) Sphingosine 1-phosphate <=> Ethanolamine phosphate. Sphingosine 1-phosphate <=> Ethanolamine phosphate + Hexadecenal (R06516, EC 4.1.2.27). Catalysed by sphinganine-1-phosphate aldolase: Sply (138712507).

[Glycogen degradation, glycogen => glucose-6P (module M00855, complete in this genome)]
1) Starch <=> D-Glucose 1-phosphate. Starch + Orthophosphate <=> Amylose + D-Glucose 1-phosphate (R02111, EC 2.4.1.1). Catalysed by glycogen phosphorylase: Glyp (138696646); glycogen debranching enzyme: 138714891.
2) D-Glucose 1-phosphate <=> D-Glucose 6-phosphate (R08639, EC 5.4.2.2). Catalysed by phosphoglucomutase: Pgm1.

[GDP-L-Fuc biosynthesis, GDP-Man => GDP-L-Fuc (module M01016, complete in this genome)]
1) GDP-mannose <=> GDP-4-dehydro-6-deoxy-D-mannose. GDP-mannose <=> GDP-4-dehydro-6-deoxy-D-mannose + H2O (R00888, EC 4.2.1.47). Catalysed by GDPmannose 4,6-dehydratase: Gmd (138716382).
2) GDP-4-dehydro-6-deoxy-D-mannose <=> GDP-L-fucose. GDP-L-fucose + NADP+ <=> GDP-4-dehydro-6-deoxy-D-mannose + NADPH + H+ (R05692, EC 1.1.1.271). Catalysed by GDP-L-fucose synthase: Gmer (138702009).

[De novo purine biosynthesis, PRPP + glutamine => IMP (module M00048, partly present)]
1) 5-Phospho-alpha-D-ribose 1-diphosphate + L-Glutamine <=> 5-Phosphoribosylamine. 5-Phosphoribosylamine + Diphosphate + L-Glutamate <=> L-Glutamine + 5-Phospho-alpha-D-ribose 1-diphosphate + H2O (R01072, EC 2.4.2.14). Catalysed by amidophosphoribosyltransferase: 138713814.
2) 5-Phosphoribosylamine <=> 5'-Phosphoribosylglycinamide. ATP + 5-Phosphoribosylamine + Glycine <=> ADP + Orthophosphate + 5'-Phosphoribosylglycinamide (R04144, EC 6.3.4.13). Catalysed by phosphoribosylamine--glycine ligase / phosphoribosylglycinamide formyltransferase / phosphoribosylformylglycinamidine cyclo-ligase: Gart (138701036).
3) 5'-Phosphoribosylglycinamide <=> 5'-Phosphoribosyl-N-formylglycinamide. 10-Formyltetrahydrofolate + 5'-Phosphoribosylglycinamide <=> Tetrahydrofolate + 5'-Phosphoribosyl-N-formylglycinamide (R04325, EC 2.1.2.2). Catalysed by phosphoribosylamine--glycine ligase / phosphoribosylglycinamide formyltransferase / phosphoribosylformylglycinamidine cyclo-ligase: Gart.
4) 5'-Phosphoribosyl-N-formylglycinamide <=> 2-(Formamido)-N1-(5'-phosphoribosyl)acetamidine. ATP + 5'-Phosphoribosyl-N-formylglycinamide + L-Glutamine + H2O <=> ADP + Orthophosphate + 2-(Formamido)-N1-(5'-phosphoribosyl)acetamidine + L-Glutamate (R04463, EC 6.3.5.3). Catalysed by phosphoribosylformylglycinamidine synthase: Pfas (138698442).
5) 2-(Formamido)-N1-(5'-phosphoribosyl)acetamidine <=> Aminoimidazole ribotide. ATP + 2-(Formamido)-N1-(5'-phosphoribosyl)acetamidine <=> ADP + Orthophosphate + Aminoimidazole ribotide (R04208, EC 6.3.3.1). Catalysed by phosphoribosylamine--glycine ligase / phosphoribosylglycinamide formyltransferase / phosphoribosylformylglycinamidine cyclo-ligase: Gart.
6) Aminoimidazole ribotide <=> 5-Carboxyamino-1-(5-phospho-D-ribosyl)imidazole. Reaction R07404. No gene is listed for this step.
7) 5-Carboxyamino-1-(5-phospho-D-ribosyl)imidazole <=> 1-(5-Phospho-D-ribosyl)-5-amino-4-imidazolecarboxylate. Reaction R07405. No gene is listed for this step.
- Alternative to steps 6-7: Aminoimidazole ribotide <=> 1-(5-Phospho-D-ribosyl)-5-amino-4-imidazolecarboxylate. 1-(5-Phospho-D-ribosyl)-5-amino-4-imidazolecarboxylate <=> Aminoimidazole ribotide + CO2 (R04209, EC 4.1.1.21). Catalysed by phosphoribosylaminoimidazole carboxylase / phosphoribosylaminoimidazole-succinocarboxamide synthase: Paics (138713815).
8) 1-(5-Phospho-D-ribosyl)-5-amino-4-imidazolecarboxylate <=> 1-(5'-Phosphoribosyl)-5-amino-4-(N-succinocarboxamide)-imidazole. ATP + 1-(5-Phospho-D-ribosyl)-5-amino-4-imidazolecarboxylate + L-Aspartate <=> ADP + Orthophosphate + 1-(5'-Phosphoribosyl)-5-amino-4-(N-succinocarboxamide)-imidazole (R04591, EC 6.3.2.6). Catalysed by phosphoribosylaminoimidazole carboxylase / phosphoribosylaminoimidazole-succinocarboxamide synthase: Paics.
9) 1-(5'-Phosphoribosyl)-5-amino-4-(N-succinocarboxamide)-imidazole <=> 1-(5'-Phosphoribosyl)-5-amino-4-imidazolecarboxamide. Reaction R04559. No gene is listed for this step.
10) 1-(5'-Phosphoribosyl)-5-amino-4-imidazolecarboxamide <=> 1-(5'-Phosphoribosyl)-5-formamido-4-imidazolecarboxamide. 10-Formyltetrahydrofolate + 1-(5'-Phosphoribosyl)-5-amino-4-imidazolecarboxamide <=> Tetrahydrofolate + 1-(5'-Phosphoribosyl)-5-formamido-4-imidazolecarboxamide (R04560, EC 2.1.2.3). Catalysed by phosphoribosylaminoimidazolecarboxamide formyltransferase / IMP cyclohydrolase: 138700014.
11) 1-(5'-Phosphoribosyl)-5-formamido-4-imidazolecarboxamide <=> IMP. IMP + H2O <=> 1-(5'-Phosphoribosyl)-5-formamido-4-imidazolecarboxamide (R01127, EC 3.5.4.10). Catalysed by phosphoribosylaminoimidazolecarboxamide formyltransferase / IMP cyclohydrolase: 138700014.
